A KEGG organism pathway
Organism: Mycoplasmopsis fermentans M64 (Prokaryotes > Bacteria > Mycoplasmatota > Mycoplasmopsis)
Genes are placed on KEGG's reference pathway by orthology. The organism may not use every step.

## Reactions
  2-Oxoglutarate => Succinyl-CoA. 2-Oxoglutarate + CoA + NAD+ <=> Succinyl-CoA + CO2 + NADH + H+ (R08549, EC 1.2.1.105). Catalysed by dihydrolipoyl dehydrogenase: pdhD (MfeM64YM_0827).
  2-Oxoadipate => Glutaryl-CoA. 2-Oxoadipate + CoA + NAD+ <=> Glutaryl-CoA + CO2 + NADH + H+ (R01933, EC 1.2.1.-). Catalysed by dihydrolipoyl dehydrogenase: pdhD.
  Pyruvate => Acetyl-CoA. Pyruvate + CoA + NAD+ <=> Acetyl-CoA + CO2 + NADH + H+ (R00209, EC 1.2.1.104). Catalysed by pyruvate dehydrogenase E1 component subunit alpha: pdhA (MfeM64YM_0830); pyruvate dehydrogenase E1 component subunit beta: pdhB (MfeM64YM_0829); dihydrolipoyl dehydrogenase: pdhD; pyruvate dehydrogenase E2 component (dihydrolipoyllysine-residue acetyltransferase): pdhC (MfeM64YM_0828).
  3-Methyl-2-oxobutanoic acid => 2-Methylpropanoyl-CoA. 3-Methyl-2-oxobutanoic acid + CoA + NAD+ <=> 2-Methylpropanoyl-CoA + CO2 + NADH + H+ (R01210, EC 1.2.1.25). Catalysed by dihydrolipoyl dehydrogenase: pdhD.
  (S)-3-Methyl-2-oxopentanoic acid => (S)-2-Methylbutanoyl-CoA. (S)-3-Methyl-2-oxopentanoic acid + CoA + NAD+ <=> (S)-2-Methylbutanoyl-CoA + CO2 + NADH + H+ (R03171, EC 1.2.1.25). Catalysed by dihydrolipoyl dehydrogenase: pdhD.
  4-Methyl-2-oxopentanoate => 3-Methylbutanoyl-CoA. 4-Methyl-2-oxopentanoate + CoA + NAD+ <=> 3-Methylbutanoyl-CoA + CO2 + NADH + H+ (R01651, EC 1.2.1.25). Catalysed by dihydrolipoyl dehydrogenase: pdhD.

The pathway described above: 2-Oxocarboxylic acid metabolism - Mycoplasmopsis fermentans M64
KEGG pathway mfm01210
Class: Pathway map

## Modules complete in this genome
  Pyruvate oxidation, pyruvate => acetyl-CoA (M00307)
